Mycoplasmoidaceae_MAG_03__testmultiplegenomes_RAST_fbamodel_SEED_model (TheMEMOLab/SalmonMicrobialGenomeAtlas_SMGA): Nicotinate and nicotinamide metabolism
Organism: an organism or community that the file does not name
4 reactions and 3 genes.
The model file names no subsystems; reactions are grouped by the subsystem or pathway that their identifiers have in BiGG, VMH, KEGG or MetaCyc, so a group may be only a fragment of its pathway.

1. ATP:nicotinamide-nucleotide adenylyltransferase (rxn00105_c0), EC 2.7.7.1, 2.7.7.18
   ATP + Nicotinamide ribonucleotide → NAD + PPi  (cytosol_0)
   Genes: Mycoplasmoidaceae_MAG_03__testmultiplegenomes.RAST.CDS.783 or Mycoplasmoidaceae_MAG_03__testmultiplegenomes.RAST.CDS.782

2. ATP:nicotinamide-nucleotide adenylyltransferase (rxn02155_c0), EC 2.7.7.1, 2.7.7.18
   ATP + Nicotinate ribonucleotide ⇌ PPi + Deamido-NAD  (cytosol_0)
   Genes: Mycoplasmoidaceae_MAG_03__testmultiplegenomes.RAST.CDS.782 or Mycoplasmoidaceae_MAG_03__testmultiplegenomes.RAST.CDS.783

3. nicotinic acid mononucleotide pyrophosphorylase (rxn08981_c0), EC 2.4.2.11, 6.3.4.21
   H2O + ATP + PRPP + Niacin → ADP + Phosphate + PPi + H+ + Nicotinate ribonucleotide  (cytosol_0)
   Genes: Mycoplasmoidaceae_MAG_03__testmultiplegenomes.RAST.CDS.153

4. Nicotinate D ribonucleotide diphosphate phosphoribosyltransferase (rxn01265_c0), EC 2.4.2.11
   PPi + Nicotinate ribonucleotide ⇌ PRPP + Niacin  (cytosol_0)
   Genes: Mycoplasmoidaceae_MAG_03__testmultiplegenomes.RAST.CDS.153